# Cardiolipin Biosynthesis CL(18:0/22:5(4Z,7Z,10Z,13Z,16Z)/14:0/18:2(9Z,12Z)) (SMP0651200)

Organism: Rattus norvegicus
Category: Metabolite Pathway / Metabolic
Propagated by homology from SMP0213320

## Summary
Cardiolipin (CL) is an important component of the inner mitochondrial membrane where it constitutes about 20% of the total lipid composition. It is essential for the optimal function of numerous enzymes that are involved in mitochondrial energy metabolism (Wikipedia). Cardiolipin biosynthesis occurs mainly in the mitochondria, but there also exists an alternative synthesis route for CDP-diacylglycerol that takes place in the endoplasmic reticulum. This second route may supplement this pathway. All membrane-localized enzymes are coloured dark green in the image. First, dihydroxyacetone phosphate (or glycerone phosphate) from glycolysis is used by the cytosolic enzyme glycerol-3-phosphate dehydrogenase [NAD(+)] to synthesize sn-glycerol 3-phosphate. Second, the mitochondrial outer membrane enzyme glycerol-3-phosphate acyltransferase esterifies an acyl-group to the sn-1 position of sn-glycerol 3-phosphate to form 1-acyl-sn-glycerol 3-phosphate (lysophosphatidic acid or LPA). Third, the enzyme 1-acyl-sn-glycerol-3-phosphate acyltransferase converts LPA into phosphatidic acid (PA or 1,2-diacyl-sn-glycerol 3-phosphate) by esterifying an acyl-group to the sn-2 position of the glycerol backbone. PA is then transferred to the inner mitochondrial membrane to continue cardiolipin synthesis. Fourth, magnesium-dependent phosphatidate cytidylyltransferase catalyzes the conversion of PA into CDP-diacylglycerol. Fifth, CDP-diacylglycerol--glycerol-3-phosphate 3-phosphatidyltransferase synthesizes phosphatidylglycerophosphate (PGP). Sixth, phosphatidylglycerophosphatase and protein-tyrosine phosphatase dephosphorylates PGP to form phosphatidylglycerol (PG). Last, cardiolipin synthase catalyzes the synthesis of cardiolipin by transferring a phosphatidyl group from a second CDP-diacylglycerol to PG. It requires a divalent metal cation cofactor.

## References
PMID 15057822, PMID 22673903, PMID 15489334, PMID 15632090